One subsystem of metabat1.59-curated (gzampieri/syntrophy), a genome-scale metabolic model of an organism or community that the file does not name: 13 reactions and 5 genes.
The model file names no subsystems; reactions are grouped by the subsystem or pathway that their identifiers have in BiGG, VMH, KEGG or MetaCyc, so a group may be only a fragment of its pathway.

- ATP + D-Ribose => H+ + ADP + ribose-5-phosphate in the cytosol. ATP:D-ribose 5-phosphotransferase (EC 2.7.1.15), encoded by metabat1_59__contig889_634.
- ATP + ribose-5-phosphate => H+ + AMP + PRPP in the cytosol. ATP:D-ribose-5-phosphate diphosphotransferase (EC 2.7.6.1), encoded by metabat1_59__contig889_1369.
- Ribose 1-phosphate <=> ribose-5-phosphate in the cytosol. D-Ribose 1,5-phosphomutase (EC 5.4.2.2, 2.7.5.1), encoded by metabat1_59__contig889_581 or metabat1_59__contig889_587.
- Glyceraldehyde3-phosphate + Sedoheptulose7-phosphate <=> ribose-5-phosphate + D-Xylulose5-phosphate in the cytosol. Sedoheptulose-7-phosphate:D-glyceraldehyde-3-phosphate glycolaldehyde transferase (EC 2.2.1.1), no gene assigned.
- Glyceraldehyde3-phosphate + 6-O-phosphonato-beta-D-fructofuranose <=> D-Erythrose4-phosphate + D-Xylulose5-phosphate in the cytosol. beta-D-Fructose 6-phosphate:D-glyceraldehyde-3-phosphate glycolaldehyde transferase (EC 2.2.1.1), no gene assigned.
- Glyceraldehyde3-phosphate + Sedoheptulose7-phosphate <=> D-fructose-6-phosphate + D-Erythrose4-phosphate in the cytosol. sedoheptulose-7-phosphate:D-glyceraldehyde-3-phosphate glyceronetransferase (EC 2.2.1.2), no gene assigned.
- deoxyribose-1-phosphate <=> deoxyribose-5-phosphate in the cytosol. 2-Deoxy-D-ribose 1-phosphate 1,5-phosphomutase (EC 5.4.2.7, 2.7.5.6), encoded by metabat1_59__contig889_581 or metabat1_59__contig889_587.
- ATP + Thyminose => H+ + ADP + deoxyribose-5-phosphate in the cytosol. Deoxyribokinase (EC 2.7.1.15), encoded by metabat1_59__contig889_634.
- Ribose 1-phosphate <=> alpha-D-Ribose 5-phosphate in the cytosol. D-Ribose 1,5-phosphomutase (EC 5.4.2.2, 2.7.5.1), encoded by metabat1_59__contig889_581 or metabat1_59__contig889_587.
- ATP + alpha-D-Ribose 5-phosphate => H+ + AMP + PRPP in the cytosol. ATP:D-ribose-5-phosphate diphosphotransferase (EC 2.7.6.1), encoded by metabat1_59__contig889_1369.
- alpha-D-Ribose 5-phosphate <=> D-Ribulose5-phosphate in the cytosol. D-ribose-5-phosphate aldose-ketose-isomerase (EC 5.3.1.6), no gene assigned.
- Formaldehyde + D-Ribulose5-phosphate <=> D-arabino-6-Phospho-hex-3-ulose in the cytosol. D-arabino-hex-3-ulose-6-phosphate formaldehyde-lyase (D-ribulose-5-phosphate-forming) (EC 4.1.2.43), encoded by metabat1_59__contig889_714.
- ATP + Glycerate => H+ + ADP + 2-Phospho-D-glycerate in the cytosol. ATP:(R)-glycerate 2-phosphotransferase (EC 2.7.1.-, 2.7.1.165, 2.7.1.31), no gene assigned.

Genes: metabat1_59__contig889_1369, metabat1_59__contig889_634, metabat1_59__contig889_581, metabat1_59__contig889_587, metabat1_59__contig889_714

Subsystem: Pentose phosphate pathway